Streptomycin biosynthesis in Lacticaseibacillus paracasei subsp. paracasei Lpp223
Subsystem of Lactobacillus paracasei subsp. paracasei Lpp223 (Tjmoutinho/Lactobacillus), a genome-scale metabolic model of Lacticaseibacillus paracasei subsp. paracasei Lpp223. It holds 7 reactions and 10 genes.
The model file names no subsystems; reactions are grouped by the subsystem or pathway that their identifiers have in BiGG, VMH, KEGG or MetaCyc, so a group may be only a fragment of its pathway.

reaction | equation | compartment | EC | gene rule | PMID
dTDPglucose 4,6-hydro-lyase | dTDPglucose -> H2O + dTDP-4-oxo-6-deoxy-D-glucose | cytosol | 4.2.1.46 | 1256224_._3_._peg_._2595 or 1256224_._3_._peg_._2596 or 1256224_._3_._peg_._688 | -
dTDP-4-dehydro-6-deoxy-D-glucose 3,5-epimerase | dTDP-4-oxo-6-deoxy-D-glucose <-> dTDP-4-oxo-L-rhamnose | cytosol | 5.1.3.13 | 1256224_._3_._peg_._2593 | -
dTDP-6-deoxy-L-mannose:NADP+ 4-oxidoreductase | NADP + dTDP-rhamnose <-> NADPH + H+ + dTDP-4-oxo-L-rhamnose | cytosol | 1.1.1.133 | (1256224_._3_._peg_._1092 or 1256224_._3_._peg_._2597) or (1256224_._3_._peg_._1092 or 1256224_._3_._peg_._2597) | -
1D-myo-Inositol 3-phosphate phosphohydrolase | H2O + Inositol 3-phosphate -> Phosphate + L-Inositol | cytosol | 3.1.3.25 | 1256224_._3_._peg_._2617 | -
myo-Inositol:NAD+ 2-oxidoreductase | NAD + L-Inositol <-> NADH + H+ + 2-Inosose | cytosol | 1.1.1.18 | 1256224_._3_._peg_._2884 | -
ATP:streptomycin 6-phosphotransferase | ATP + Streptomycin <-> ADP + Streptomycin 6-phosphate | cytosol | 2.7.1.72 | 1256224_._3_._peg_._1025 | -
ATP:D-glucose 6-phosphotransferase | ATP + D-Glucose <-> ADP + H+ + D-glucose-6-phosphate | cytosol | 2.7.1.1, 2.7.1.2 | 1256224_._3_._peg_._1548 | -

Genes: 1256224_._3_._peg_._2593, 1256224_._3_._peg_._2595, 1256224_._3_._peg_._2596, 1256224_._3_._peg_._688, 1256224_._3_._peg_._2884, 1256224_._3_._peg_._2617, 1256224_._3_._peg_._1025, 1256224_._3_._peg_._1548, 1256224_._3_._peg_._1092, 1256224_._3_._peg_._2597